A KEGG organism pathway
Organism: Chlamydia psittaci 01DC12 (Prokaryotes > Bacteria > Chlamydiota > Chlamydia) (part 2 of 3)
Genes are placed on KEGG's reference pathway by orthology. The organism may not use every step.

Reaction sequence 16 (genes listed for only part of it):
2. UDP-3-O-(3-hydroxytetradecanoyl)-N-acetylglucosamine <=> UDP-3-O-(3-hydroxytetradecanoyl)-D-glucosamine. UDP-3-O-(3-hydroxytetradecanoyl)-N-acetylglucosamine + H2O <=> UDP-3-O-(3-hydroxytetradecanoyl)-D-glucosamine + Acetate (R04587, EC 3.5.1.108). Catalysed by UDP-3-O-[3-hydroxymyristoyl] N-acetylglucosamine deacetylase: BN356_0931.
3. UDP-3-O-(3-hydroxytetradecanoyl)-D-glucosamine <=> UDP-2,3-bis(3-hydroxytetradecanoyl)glucosamine. UDP-3-O-(3-hydroxytetradecanoyl)-D-glucosamine + (3R)-3-Hydroxytetradecanoyl-[acyl-carrier protein] <=> UDP-2,3-bis(3-hydroxytetradecanoyl)glucosamine + Acyl-carrier protein (R04550, EC 2.3.1.191). Catalysed by UDP-3-O-[3-hydroxymyristoyl] glucosamine N-acyltransferase: lpxD (BN356_4761).
4. UDP-2,3-bis(3-hydroxytetradecanoyl)glucosamine <=> Lipid X. Reaction R04549. No gene is listed for this step.
5. UDP-2,3-bis(3-hydroxytetradecanoyl)glucosamine + Lipid X <=> Lipid A disaccharide. UDP-2,3-bis(3-hydroxytetradecanoyl)glucosamine + Lipid X <=> UDP + Lipid A disaccharide (R04606, EC 2.4.1.182). Catalysed by lipid-A-disaccharide synthase: BN356_7831.
6. Lipid A disaccharide <=> 2,3,2'3'-Tetrakis(3-hydroxytetradecanoyl)-D-glucosaminyl-1,6-beta-D-glucosamine 1,4'-bisphosphate. ATP + Lipid A disaccharide <=> ADP + 2,3,2'3'-Tetrakis(3-hydroxytetradecanoyl)-D-glucosaminyl-1,6-beta-D-glucosamine 1,4'-bisphosphate (R04657, EC 2.7.1.130). Catalysed by tetraacyldisaccharide 4'-kinase: BN356_2241.
7. 2,3,2'3'-Tetrakis(3-hydroxytetradecanoyl)-D-glucosaminyl-1,6-beta-D-glucosamine 1,4'-bisphosphate <=> 3-Deoxy-D-manno-octulosonyl-lipid IV(A). 2,3,2'3'-Tetrakis(3-hydroxytetradecanoyl)-D-glucosaminyl-1,6-beta-D-glucosamine 1,4'-bisphosphate + CMP-3-deoxy-D-manno-octulosonate <=> 3-Deoxy-D-manno-octulosonyl-lipid IV(A) + CMP (R04658, EC 2.4.99.12). Catalysed by 3-deoxy-D-manno-octulosonic-acid transferase: gseA (BN356_6011).
8. 3-Deoxy-D-manno-octulosonyl-lipid IV(A) <=> KDO2-lipid IVA. 3-Deoxy-D-manno-octulosonyl-lipid IV(A) + CMP-3-deoxy-D-manno-octulosonate <=> KDO2-lipid IVA + CMP (R05074, EC 2.4.99.13). Catalysed by 3-deoxy-D-manno-octulosonic-acid transferase: gseA.
9. KDO2-lipid IVA <=> Lauroyl-KDO2-lipid IV(A). Dodecanoyl-[acyl-carrier protein] + KDO2-lipid IVA <=> Lauroyl-KDO2-lipid IV(A) + Acyl-carrier protein (R05146, EC 2.3.1.241). Catalysed by Kdo2-lipid IVA lauroyltransferase/acyltransferase: BN356_6621.
10. Lauroyl-KDO2-lipid IV(A) <=> KDO2-lipid A. Reaction R05075. No gene is listed for this step.

Reaction sequence 17 (genes listed for only part of it):
1. Oxaloacetate <=> Phosphoenolpyruvate. GTP + Oxaloacetate <=> GDP + Phosphoenolpyruvate + CO2 (R00431, EC 4.1.1.32). Catalysed by phosphoenolpyruvate carboxykinase (GTP): BN356_9051. Alternatively: ITP + Oxaloacetate <=> IDP + Phosphoenolpyruvate + CO2 (R00726, EC 4.1.1.32). Catalysed by phosphoenolpyruvate carboxykinase (GTP): BN356_9051.
2. Phosphoenolpyruvate <=> 2-Phospho-D-glycerate. Reaction R00658 (eno), as in step 5 of reaction sequence 5.
3. 2-Phospho-D-glycerate <=> 3-Phospho-D-glycerate. Reaction R01518 (BN356_8931), as in step 4 of reaction sequence 5.
4. 3-Phospho-D-glycerate <=> 3-Phospho-D-glyceroyl phosphate. Reaction R01512 (pgk), as in step 3 of reaction sequence 5.
5. 3-Phospho-D-glyceroyl phosphate <=> D-Glyceraldehyde 3-phosphate. Reaction R01061 (gapA), as in step 2 of reaction sequence 5.
6. D-Glyceraldehyde 3-phosphate <=> Glycerone phosphate. Reaction R01015 (tpiA), as in step 1 of reaction sequence 5.
7. Glycerone phosphate + D-Glyceraldehyde 3-phosphate <=> D-Fructose 1,6-bisphosphate. Reaction R01068 (fbaB), as in step 5 of reaction sequence 14.
8. D-Fructose 1,6-bisphosphate <=> D-Fructose 6-phosphate. Reaction R00762. No gene is listed for this step.

Reaction sequence 18 (genes listed for only part of it):
1. D-Glyceraldehyde 3-phosphate + Pyruvate <=> 1-Deoxy-D-xylulose 5-phosphate. Pyruvate + D-Glyceraldehyde 3-phosphate <=> 1-Deoxy-D-xylulose 5-phosphate + CO2 (R05636, EC 2.2.1.7). Catalysed by 1-deoxy-D-xylulose-5-phosphate synthase: dxs (BN356_3071).
2. 1-Deoxy-D-xylulose 5-phosphate <=> 2-C-Methyl-D-erythritol 4-phosphate. 2-C-Methyl-D-erythritol 4-phosphate + NADP+ <=> 1-Deoxy-D-xylulose 5-phosphate + NADPH + H+ (R05688, EC 1.1.1.267). Catalysed by 1-deoxy-D-xylulose-5-phosphate reductoisomerase: dxr (BN356_4371).
3. 2-C-Methyl-D-erythritol 4-phosphate <=> 4-(Cytidine 5'-diphospho)-2-C-methyl-D-erythritol. 2-C-Methyl-D-erythritol 4-phosphate + CTP <=> 4-(Cytidine 5'-diphospho)-2-C-methyl-D-erythritol + Diphosphate (R05633, EC 2.7.7.60). Catalysed by 2-C-methyl-D-erythritol 4-phosphate cytidylyltransferase: ispD (BN356_1711).
4. 4-(Cytidine 5'-diphospho)-2-C-methyl-D-erythritol <=> 2-Phospho-4-(cytidine 5'-diphospho)-2-C-methyl-D-erythritol. 4-(Cytidine 5'-diphospho)-2-C-methyl-D-erythritol + ATP <=> 2-Phospho-4-(cytidine 5'-diphospho)-2-C-methyl-D-erythritol + ADP (R05634, EC 2.7.1.148). Catalysed by 4-diphosphocytidyl-2-C-methyl-D-erythritol kinase: BN356_8021.
5. 2-Phospho-4-(cytidine 5'-diphospho)-2-C-methyl-D-erythritol <=> 2-C-Methyl-D-erythritol 2,4-cyclodiphosphate. 2-Phospho-4-(cytidine 5'-diphospho)-2-C-methyl-D-erythritol <=> 2-C-Methyl-D-erythritol 2,4-cyclodiphosphate + CMP (R05637, EC 4.6.1.12). Catalysed by 2-C-methyl-D-erythritol 2,4-cyclodiphosphate synthase: BN356_2021.
6. 2-C-Methyl-D-erythritol 2,4-cyclodiphosphate <=> 1-Hydroxy-2-methyl-2-butenyl 4-diphosphate. 2-C-Methyl-D-erythritol 2,4-cyclodiphosphate + 2 Reduced ferredoxin <=> 1-Hydroxy-2-methyl-2-butenyl 4-diphosphate + H2O + 2 Oxidized ferredoxin (R08689, EC 1.17.7.1). Catalysed by (E)-4-hydroxy-3-methylbut-2-enyl-diphosphate synthase: BN356_4191. Alternatively: 1-Hydroxy-2-methyl-2-butenyl 4-diphosphate + H2O + Oxidized flavodoxin <=> 2-C-Methyl-D-erythritol 2,4-cyclodiphosphate + Reduced flavodoxin (R10859, EC 1.17.7.3). Catalysed by (E)-4-hydroxy-3-methylbut-2-enyl-diphosphate synthase: BN356_4191.
7. 1-Hydroxy-2-methyl-2-butenyl 4-diphosphate <=> Isopentenyl diphosphate. 1-Hydroxy-2-methyl-2-butenyl 4-diphosphate + 2 Reduced ferredoxin + 2 H+ <=> Isopentenyl diphosphate + 2 Oxidized ferredoxin + H2O (R05884, EC 1.17.7.4). Catalysed by 4-hydroxy-3-methylbut-2-en-1-yl diphosphate reductase: BN356_7331.
8. Isopentenyl diphosphate <=> Dimethylallyl diphosphate. Reaction R01123. No gene is listed for this step.

Reaction sequence 19 (genes listed for only part of it):
1. Malonyl-[acyl-carrier protein] <=> Malonyl-[acp] methyl ester. Reaction R09543. No gene is listed for this step.
2. Malonyl-[acp] methyl ester <=> 3-Ketoglutaryl-[acp] methyl ester. Malonyl-[acp] methyl ester + Malonyl-[acyl-carrier protein] <=> 3-Ketoglutaryl-[acp] methyl ester + CO2 + Acyl-carrier protein (R10115, EC 2.3.1.179). Catalysed by 3-oxoacyl-[acyl-carrier-protein] synthase II: fabF.
3. 3-Ketoglutaryl-[acp] methyl ester <=> 3-Hydroxyglutaryl-[acp] methyl ester. 3-Ketoglutaryl-[acp] methyl ester + NADPH + H+ <=> 3-Hydroxyglutaryl-[acp] methyl ester + NADP+ (R10116, EC 1.1.1.100). Catalysed by 3-oxoacyl-[acyl-carrier protein] reductase: fabG, BN356_7051.
4. 3-Hydroxyglutaryl-[acp] methyl ester <=> Enoylglutaryl-[acp] methyl ester. 3-Hydroxyglutaryl-[acp] methyl ester <=> Enoylglutaryl-[acp] methyl ester + H2O (R10117, EC 4.2.1.59). Catalysed by 3-hydroxyacyl-[acyl-carrier-protein] dehydratase: fabZ.
5. Enoylglutaryl-[acp] methyl ester <=> Glutaryl-[acp] methyl ester. Enoylglutaryl-[acp] methyl ester + NADPH + H+ <=> Glutaryl-[acp] methyl ester + NADP+ (R10118, EC 1.3.1.10). Catalysed by enoyl-[acyl-carrier protein] reductase I: BN356_3851.
6. Glutaryl-[acp] methyl ester <=> 3-Ketopimeloyl-[acp] methyl ester. Glutaryl-[acp] methyl ester + Malonyl-[acyl-carrier protein] <=> 3-Ketopimeloyl-[acp] methyl ester + CO2 + Acyl-carrier protein (R10119, EC 2.3.1.179). Catalysed by 3-oxoacyl-[acyl-carrier-protein] synthase II: fabF.
7. 3-Ketopimeloyl-[acp] methyl ester <=> 3-Hydroxypimeloyl-[acp] methyl ester. 3-Ketopimeloyl-[acp] methyl ester + NADPH + H+ <=> 3-Hydroxypimeloyl-[acp] methyl ester + NADP+ (R10120, EC 1.1.1.100). Catalysed by 3-oxoacyl-[acyl-carrier protein] reductase: fabG, BN356_7051.
8. 3-Hydroxypimeloyl-[acp] methyl ester <=> Enoylpimeloyl-[acp] methyl ester. 3-Hydroxypimeloyl-[acp] methyl ester <=> Enoylpimeloyl-[acp] methyl ester + H2O (R10121, EC 4.2.1.59). Catalysed by 3-hydroxyacyl-[acyl-carrier-protein] dehydratase: fabZ.
9. Enoylpimeloyl-[acp] methyl ester <=> Pimeloyl-[acyl-carrier protein] methyl ester. Enoylpimeloyl-[acp] methyl ester + NADPH + H+ <=> Pimeloyl-[acyl-carrier protein] methyl ester + NADP+ (R10122, EC 1.3.1.10). Catalysed by enoyl-[acyl-carrier protein] reductase I: BN356_3851.
10. Pimeloyl-[acyl-carrier protein] methyl ester <=> Pimeloyl-[acyl-carrier protein]. Reaction R09725. No gene is listed for this step.

Reaction sequence 20 (genes listed for only part of it):
1. GTP <=> 2,5-Diamino-6-(5-phospho-D-ribosylamino)pyrimidin-4(3H)-one. Reaction R00425 (ribA), as in step 1 of reaction sequence 15.
2. 2,5-Diamino-6-(5-phospho-D-ribosylamino)pyrimidin-4(3H)-one <=> Dihydroneopterin phosphate. Reaction R11072. No gene is listed for this step.
3. Dihydroneopterin phosphate <=> 7,8-Dihydroneopterin. Reaction R04621. No gene is listed for this step.
4. 7,8-Dihydroneopterin <=> 6-(Hydroxymethyl)-7,8-dihydropterin. 7,8-Dihydroneopterin <=> Glycolaldehyde + 6-(Hydroxymethyl)-7,8-dihydropterin (R03504, EC 4.1.2.25). Catalysed by 7,8-dihydroneopterin aldolase/epimerase/oxygenase: folB (BN356_9901).
5. 6-(Hydroxymethyl)-7,8-dihydropterin <=> 6-Hydroxymethyl-7,8-dihydropterin diphosphate. ATP + 6-(Hydroxymethyl)-7,8-dihydropterin <=> AMP + 6-Hydroxymethyl-7,8-dihydropterin diphosphate (R03503, EC 2.7.6.3). Catalysed by 2-amino-4-hydroxy-6-hydroxymethyldihydropteridine diphosphokinase / dihydropteroate synthase: folKP (BN356_9891).
6. From the product of step 4: 6-(Hydroxymethyl)-7,8-dihydropterin <=> Dihydropteroate. 6-(Hydroxymethyl)-7,8-dihydropterin + 4-Aminobenzoate <=> Dihydropteroate + H2O (R03066, EC 2.5.1.15). Catalysed by 2-amino-4-hydroxy-6-hydroxymethyldihydropteridine diphosphokinase / dihydropteroate synthase: folKP.
7. From the product of step 5: 6-Hydroxymethyl-7,8-dihydropterin diphosphate <=> Dihydropteroate. 6-Hydroxymethyl-7,8-dihydropterin diphosphate + 4-Aminobenzoate <=> Diphosphate + Dihydropteroate (R03067, EC 2.5.1.15). Catalysed by 2-amino-4-hydroxy-6-hydroxymethyldihydropteridine diphosphokinase / dihydropteroate synthase: folKP.
8. Dihydropteroate <=> Dihydrofolate. ATP + Dihydropteroate + L-Glutamate <=> ADP + Orthophosphate + Dihydrofolate (R02237, EC 6.3.2.12, 6.3.2.17). Catalysed by dihydrofolate synthase / folylpolyglutamate synthase: BN356_9871.
9. Dihydrofolate <=> Tetrahydrofolate. Tetrahydrofolate + NAD+ <=> Dihydrofolate + NADH + H+ (R00936, EC 1.5.1.3). Catalysed by dihydrofolate reductase: folA (BN356_9881). Alternatively: Tetrahydrofolate + NADP+ <=> Dihydrofolate + NADPH + H+ (R00939, EC 1.5.1.3). Catalysed by dihydrofolate reductase: folA.

Reaction sequence 21 (genes listed for only part of it):
1. L-Glutamyl-tRNA(Glu) <=> (S)-4-Amino-5-oxopentanoate. Reaction R04109 (BN356_0291), as in step 2 of reaction sequence 3.
2. (S)-4-Amino-5-oxopentanoate <=> 5-Aminolevulinate. Reaction R02272 (BN356_6211), as in step 3 of reaction sequence 3.
3. 5-Aminolevulinate <=> Porphobilinogen. Reaction R00036 (hemB), as in step 4 of reaction sequence 3.
4. Porphobilinogen <=> Hydroxymethylbilane. Reaction R00084 (BN356_3371), as in step 5 of reaction sequence 3.
5. Hydroxymethylbilane <=> Uroporphyrinogen III. Reaction R03165 (BN356_2311), as in step 6 of reaction sequence 3.
6. Uroporphyrinogen III <=> Coproporphyrinogen III. Reaction R03197 (BN356_8631), as in step 7 of reaction sequence 3.
7. Coproporphyrinogen III <=> Coproporphyrin III. Coproporphyrinogen III + 3 Oxygen <=> Coproporphyrin III + 3 Hydrogen peroxide (R04178, EC 1.3.3.15). Catalysed by protoporphyrinogen/coproporphyrinogen III oxidase: BN356_8651.
8. Coproporphyrin III <=> Fe-coproporphyrin III. Fe-coproporphyrin III + 2 H+ <=> Coproporphyrin III + Fe2+ (R11329, EC 4.99.1.9). Catalysed by protoporphyrin/coproporphyrin ferrochelatase: hemH.
9. Fe-coproporphyrin III <=> Heme. Reaction R11522. No gene is listed for this step.

Reaction sequence 22 (genes listed for only part of it):
1. L-Aspartate <=> 4-Phospho-L-aspartate. ATP + L-Aspartate <=> ADP + 4-Phospho-L-aspartate (R00480, EC 2.7.2.4). Catalysed by aspartate kinase: lysC (BN356_6991).
2. 4-Phospho-L-aspartate <=> L-Aspartate 4-semialdehyde. L-Aspartate 4-semialdehyde + Orthophosphate + NADP+ <=> 4-Phospho-L-aspartate + NADPH + H+ (R02291, EC 1.2.1.11). Catalysed by aspartate-semialdehyde dehydrogenase: asd (BN356_7001).
3. L-Aspartate 4-semialdehyde <=> (2S,4S)-4-Hydroxy-2,3,4,5-tetrahydrodipicolinate. L-Aspartate 4-semialdehyde + Pyruvate <=> (2S,4S)-4-Hydroxy-2,3,4,5-tetrahydrodipicolinate + H2O (R10147, EC 4.3.3.7). Catalysed by 4-hydroxy-tetrahydrodipicolinate synthase: dapA (BN356_6981).
4. (2S,4S)-4-Hydroxy-2,3,4,5-tetrahydrodipicolinate <=> 2,3,4,5-Tetrahydrodipicolinate. 2,3,4,5-Tetrahydrodipicolinate + NAD+ + H2O <=> (2S,4S)-4-Hydroxy-2,3,4,5-tetrahydrodipicolinate + NADH + H+ (R04198, EC 1.17.1.8). Catalysed by 4-hydroxy-tetrahydrodipicolinate reductase: dapB (BN356_7011). Alternatively: 2,3,4,5-Tetrahydrodipicolinate + NADP+ + H2O <=> (2S,4S)-4-Hydroxy-2,3,4,5-tetrahydrodipicolinate + NADPH + H+ (R04199, EC 1.17.1.8). Catalysed by 4-hydroxy-tetrahydrodipicolinate reductase: dapB.
5. 2,3,4,5-Tetrahydrodipicolinate <=> LL-2,6-Diaminoheptanedioate. LL-2,6-Diaminoheptanedioate + 2-Oxoglutarate <=> 2,3,4,5-Tetrahydrodipicolinate + L-Glutamate + H2O (R07613, EC 2.6.1.83). Catalysed by LL-diaminopimelate aminotransferase: BN356_2561.
6. LL-2,6-Diaminoheptanedioate <=> meso-2,6-Diaminoheptanedioate (R02735, EC 5.1.1.7). Catalysed by diaminopimelate epimerase: BN356_2341.
7. meso-2,6-Diaminoheptanedioate <=> L-Lysine. Reaction R00451. No gene is listed for this step.

Reaction sequence 23:
1. D-Fructose 6-phosphate <=> D-Glucosamine 6-phosphate. Reaction R00768 (glmS), as in step 1 of reaction sequence 11.
2. D-Glucosamine 6-phosphate <=> alpha-D-Glucosamine 1-phosphate. Reaction R02060 (BN356_7811), as in step 2 of reaction sequence 11.
3. alpha-D-Glucosamine 1-phosphate <=> N-Acetyl-alpha-D-glucosamine 1-phosphate. Reaction R05332 (BN356_9981), as in step 3 of reaction sequence 11.
4. N-Acetyl-alpha-D-glucosamine 1-phosphate <=> UDP-N-acetyl-alpha-D-glucosamine. Reaction R00416 (BN356_9001), as in step 4 of reaction sequence 11.
5. UDP-N-acetyl-alpha-D-glucosamine <=> UDP-N-acetyl-3-(1-carboxyvinyl)-D-glucosamine. Phosphoenolpyruvate + UDP-N-acetyl-alpha-D-glucosamine <=> UDP-N-acetyl-3-(1-carboxyvinyl)-D-glucosamine + Orthophosphate (R00660, EC 2.5.1.7). Catalysed by UDP-N-acetylglucosamine 1-carboxyvinyltransferase: BN356_1791.
6. UDP-N-acetyl-3-(1-carboxyvinyl)-D-glucosamine <=> UDP-N-acetylmuramate. UDP-N-acetylmuramate + NAD+ <=> UDP-N-acetyl-3-(1-carboxyvinyl)-D-glucosamine + NADH + H+ (R03191, EC 1.3.1.98). Catalysed by UDP-N-acetylmuramate dehydrogenase: BN356_7641. Alternatively: UDP-N-acetylmuramate + NADP+ <=> UDP-N-acetyl-3-(1-carboxyvinyl)-D-glucosamine + NADPH + H+ (R03192, EC 1.3.1.98). Catalysed by UDP-N-acetylmuramate dehydrogenase: BN356_7641.

Reaction sequence 24 (genes listed for only part of it):
1. Phosphoenolpyruvate + D-Erythrose 4-phosphate <=> 2-Dehydro-3-deoxy-D-arabino-heptonate 7-phosphate. Reaction R01826. No gene is listed for this step.
2. 2-Dehydro-3-deoxy-D-arabino-heptonate 7-phosphate <=> 3-Dehydroquinate. 2-Dehydro-3-deoxy-D-arabino-heptonate 7-phosphate <=> 3-Dehydroquinate + Orthophosphate (R03083, EC 4.2.3.4). Catalysed by 3-dehydroquinate synthase: aroB (BN356_7141).
3. 3-Dehydroquinate <=> 3-Dehydroshikimate. 3-Dehydroquinate <=> 3-Dehydroshikimate + H2O (R03084, EC 4.2.1.10). Catalysed by 3-dehydroquinate dehydratase / shikimate dehydrogenase: aroE (BN356_7151).
4. 3-Dehydroshikimate <=> Shikimate. Shikimate + NADP+ <=> 3-Dehydroshikimate + NADPH + H+ (R02413, EC 1.1.1.25). Catalysed by 3-dehydroquinate dehydratase / shikimate dehydrogenase: aroE.
5. Shikimate <=> Shikimate 3-phosphate. ATP + Shikimate <=> ADP + Shikimate 3-phosphate (R02412, EC 2.7.1.71). Catalysed by shikimate kinase: aroM (BN356_7121).
6. Shikimate 3-phosphate <=> 5-O-(1-Carboxyvinyl)-3-phosphoshikimate. Phosphoenolpyruvate + Shikimate 3-phosphate <=> Orthophosphate + 5-O-(1-Carboxyvinyl)-3-phosphoshikimate (R03460, EC 2.5.1.19). Catalysed by 3-phosphoshikimate 1-carboxyvinyltransferase: aroA (BN356_7111).
7. 5-O-(1-Carboxyvinyl)-3-phosphoshikimate <=> Chorismate. 5-O-(1-Carboxyvinyl)-3-phosphoshikimate <=> Chorismate + Orthophosphate (R01714, EC 4.2.3.5). Catalysed by chorismate synthase: aroC (BN356_7131).

Reaction sequence 25 (genes listed for only part of it):
1. UDP <=> dUDP. Reaction R02018 (BN356_7691, BN356_7681), as in step 7 of reaction sequence 4.
2. dUDP <=> dUTP. Reaction R02331 (ndk), as in step 8 of reaction sequence 4.
3. dUTP <=> dUMP. dUTP + H2O <=> dUMP + Diphosphate (R02100, EC 3.6.1.23). Catalysed by dUTP diphosphatase: dut (BN356_3441).
4. dUMP <=> dTMP. Reaction R02101 or R06613. No gene is listed for this step.
5. dTMP <=> dTDP. ATP + dTMP <=> ADP + dTDP (R02094, EC 2.7.4.9). Catalysed by dTMP kinase: BN356_5041.
6. dTDP <=> dTTP. ATP + dTDP <=> ADP + dTTP (R02093, EC 2.7.4.6). Catalysed by nucleoside-diphosphate kinase: ndk.

Reaction sequence 26 (genes listed for only part of it):
1. AMP <=> IMP. Reaction R00181. No gene is listed for this step.
2. IMP <=> Inosine. IMP + H2O <=> Inosine + Orthophosphate (R01126, EC 3.1.3.5). Catalysed by 5'/3'-nucleotidase: BN356_5161.
3. From the substrate of step 1: AMP <=> Adenosine. AMP + H2O <=> Adenosine + Orthophosphate (R00183, EC 3.1.3.5). Catalysed by 5'/3'-nucleotidase: BN356_5161.
4. Adenosine <=> Inosine. Adenosine + H2O <=> Inosine + Ammonia (R01560, EC 3.5.4.4). Catalysed by purine-nucleoside/S-methyl-5'-thioadenosine phosphorylase / adenosine deaminase: BN356_4181.
5. Inosine <=> Hypoxanthine. Inosine + Orthophosphate <=> Hypoxanthine + alpha-D-Ribose 1-phosphate (R01863, EC 2.4.2.1). Catalysed by purine-nucleoside/S-methyl-5'-thioadenosine phosphorylase / adenosine deaminase: BN356_4181.
6. Hypoxanthine <=> Xanthine. Reaction R01768 or R01769. No gene is listed for this step.
7. Xanthine <=> Urate. Reaction R02103 or R02107. No gene is listed for this step.

Reaction sequence 27:
1. Dimethylallyl diphosphate + Isopentenyl diphosphate <=> Geranyl diphosphate. Dimethylallyl diphosphate + Isopentenyl diphosphate <=> Diphosphate + Geranyl diphosphate (R01658, EC 2.5.1.1). Catalysed by geranylgeranyl diphosphate synthase, type II: ispA (BN356_9991).
2. Geranyl diphosphate + Isopentenyl diphosphate <=> trans,trans-Farnesyl diphosphate. Geranyl diphosphate + Isopentenyl diphosphate <=> Diphosphate + trans,trans-Farnesyl diphosphate (R02003, EC 2.5.1.10). Catalysed by geranylgeranyl diphosphate synthase, type II: ispA.
3. trans,trans-Farnesyl diphosphate + Isopentenyl diphosphate <=> Geranylgeranyl diphosphate. trans,trans-Farnesyl diphosphate + Isopentenyl diphosphate <=> Diphosphate + Geranylgeranyl diphosphate (R02061, EC 2.5.1.29). Catalysed by geranylgeranyl diphosphate synthase, type II: ispA.

Reaction sequence 28 (genes listed for only part of it):
1. D-Ribulose 5-phosphate <=> D-Arabinose 5-phosphate. D-Arabinose 5-phosphate <=> D-Ribulose 5-phosphate (R01530, EC 5.3.1.13). Catalysed by arabinose-5-phosphate isomerase: BN356_2271.
2. D-Arabinose 5-phosphate <=> 3-Deoxy-D-manno-octulosonate 8-phosphate. 3-Deoxy-D-manno-octulosonate 8-phosphate + Orthophosphate <=> Phosphoenolpyruvate + D-Arabinose 5-phosphate + H2O (R03254, EC 2.5.1.55). Catalysed by 2-dehydro-3-deoxyphosphooctonate aldolase (KDO 8-P synthase): kdsA (BN356_0211).
3. 3-Deoxy-D-manno-octulosonate 8-phosphate <=> 3-Deoxy-D-manno-octulosonate. Reaction R03350. No gene is listed for this step.
4. 3-Deoxy-D-manno-octulosonate <=> CMP-3-deoxy-D-manno-octulosonate. CTP + 3-Deoxy-D-manno-octulosonate <=> Diphosphate + CMP-3-deoxy-D-manno-octulosonate (R03351, EC 2.7.7.38). Catalysed by 3-deoxy-manno-octulosonate cytidylyltransferase (CMP-KDO synthetase): BN356_5841.

Reaction sequence 29 (genes listed for only part of it):
1. Tetrahydrofolate <=> 5,10-Methylenetetrahydrofolate. 5,10-Methylenetetrahydrofolate + Glycine + H2O <=> Tetrahydrofolate + L-Serine (R00945, EC 2.1.2.1). Catalysed by glycine hydroxymethyltransferase: glyA (BN356_2321).
2. 5,10-Methylenetetrahydrofolate <=> 5,10-Methenyltetrahydrofolate. 5,10-Methylenetetrahydrofolate + NADP+ <=> 5,10-Methenyltetrahydrofolate + NADPH (R01220, EC 1.5.1.5). Catalysed by methylenetetrahydrofolate dehydrogenase (NADP+) / methenyltetrahydrofolate cyclohydrolase: BN356_4441.
3. 5,10-Methenyltetrahydrofolate <=> 10-Formyltetrahydrofolate. 5,10-Methenyltetrahydrofolate + H2O <=> 10-Formyltetrahydrofolate + H+ (R01655, EC 3.5.4.9). Catalysed by methylenetetrahydrofolate dehydrogenase (NADP+) / methenyltetrahydrofolate cyclohydrolase: BN356_4441.
4. 10-Formyltetrahydrofolate <=> Tetrahydrofolate. Reaction R00943. No gene is listed for this step.

Reaction sequence 30 (genes listed for only part of it):
1. IMP <=> N6-(1,2-Dicarboxyethyl)-AMP. Reaction R01135. No gene is listed for this step.
2. N6-(1,2-Dicarboxyethyl)-AMP <=> AMP. Reaction R01083. No gene is listed for this step.
3. AMP <=> ADP. ATP + AMP <=> 2 ADP (R00127, EC 2.7.4.3). Catalysed by adenylate kinase: adk (BN356_5321), BN356_7391.
4. ADP <=> ATP. ATP + NDP <=> ADP + Nucleoside triphosphate (R00331, EC 2.7.4.6). Catalysed by nucleoside-diphosphate kinase: ndk.

Reaction sequence 31 (genes listed for only part of it):
1. sn-Glycerol 3-phosphate <=> 1-Acyl-sn-glycerol 3-phosphate. sn-Glycerol 3-phosphate + Acyl-CoA <=> 1-Acyl-sn-glycerol 3-phosphate + CoA (R00851, EC 2.3.1.15). Catalysed by glycerol-3-phosphate O-acyltransferase: BN356_7991.
2. 1-Acyl-sn-glycerol 3-phosphate <=> Phosphatidate. Phosphatidate + CoA <=> 1-Acyl-sn-glycerol 3-phosphate + Acyl-CoA (R02241, EC 2.3.1.51). Catalysed by 1-acyl-sn-glycerol-3-phosphate acyltransferase: BN356_1811, BN356_8321.
3. Phosphatidate <=> 1,2-Diacyl-sn-glycerol. Reaction R02239. No gene is listed for this step.
4. 1,2-Diacyl-sn-glycerol <=> Triacylglycerol. Reaction R02251. No gene is listed for this step.

Reaction sequence 32 (genes listed for only part of it):
1. Octanoyl-[acp] <=> [Lipoyl-carrier protein E2]-N6-octanoyl-L-lysine. Reaction R12427. No gene is listed for this step.
2. [Lipoyl-carrier protein E2]-N6-octanoyl-L-lysine <=> Enzyme N6-(dihydrolipoyl)lysine. [Lipoyl-carrier protein E2]-N6-octanoyl-L-lysine + [Fe-S] cluster scaffold protein carrying a [4Fe-4S]2+ cluster + 2 S-Adenosyl-L-methionine + 2 Reduced [2Fe-2S] ferredoxin + 8 H+ <=> Enzyme N6-(dihydrolipoyl)lysine + [Fe-S] cluster scaffold protein + 2 Hydrogen sulfide + 4 Fe2+ + 2 L-Methionine + 2 5'-Deoxyadenosine + 2 Oxidized [2Fe-2S] ferredoxin (R12423, EC 2.8.1.8). Catalysed by lipoyl synthase: lipA3 (BN356_9241).
3. From the substrate of step 1: Octanoyl-[acp] <=> [Glycine cleavage system H]-N6-octanoyl-L-lysine. Reaction R12428. No gene is listed for this step.
4. [Glycine cleavage system H]-N6-octanoyl-L-lysine <=> Dihydrolipoylprotein. [Glycine cleavage system H]-N6-octanoyl-L-lysine + [Fe-S] cluster scaffold protein carrying a [4Fe-4S]2+ cluster + 2 S-Adenosyl-L-methionine + 2 Reduced [2Fe-2S] ferredoxin + 8 H+ <=> Dihydrolipoylprotein + [Fe-S] cluster scaffold protein + 2 Hydrogen sulfide + 4 Fe2+ + 2 L-Methionine + 2 5'-Deoxyadenosine + 2 Oxidized [2Fe-2S] ferredoxin (R12424, EC 2.8.1.8). Catalysed by lipoyl synthase: lipA3.

Reaction sequence 33 (genes listed for only part of it):
1. GMP <=> Guanosine. GMP + H2O <=> Guanosine + Orthophosphate (R01227, EC 3.1.3.5). Catalysed by 5'/3'-nucleotidase: BN356_5161.
2. Guanosine <=> Guanine. Guanosine + Orthophosphate <=> Guanine + alpha-D-Ribose 1-phosphate (R02147, EC 2.4.2.1). Catalysed by purine-nucleoside/S-methyl-5'-thioadenosine phosphorylase / adenosine deaminase: BN356_4181.
3. Guanine <=> Xanthine. Reaction R01676. No gene is listed for this step.
4. Xanthine <=> Urate. Reaction R02103 or R02107. No gene is listed for this step.

Reaction sequence 34 (genes listed for only part of it):
1. 5-(2-Hydroxyethyl)-4-methylthiazole <=> 4-Methyl-5-(2-phosphooxyethyl)thiazole. ATP + 5-(2-Hydroxyethyl)-4-methylthiazole <=> ADP + 4-Methyl-5-(2-phosphooxyethyl)thiazole (R04448, EC 2.7.1.50). Catalysed by hydroxyethylthiazole kinase: thiM (BN356_2121).
2. New starting compound: 4-Amino-5-hydroxymethyl-2-methylpyrimidine <=> 4-Amino-2-methyl-5-(phosphooxymethyl)pyrimidine. Reaction R03471. No gene is listed for this step.
3. 4-Amino-2-methyl-5-(phosphooxymethyl)pyrimidine <=> 4-Amino-5-hydroxymethyl-2-methylpyrimidine diphosphate. Reaction R04509. No gene is listed for this step.
4. 4-Amino-5-hydroxymethyl-2-methylpyrimidine diphosphate + 4-Methyl-5-(2-phosphooxyethyl)thiazole <=> Thiamin monophosphate. 4-Amino-5-hydroxymethyl-2-methylpyrimidine diphosphate + 4-Methyl-5-(2-phosphooxyethyl)thiazole <=> Diphosphate + Thiamin monophosphate (R03223, EC 2.5.1.3). Catalysed by thiamine-phosphate pyrophosphorylase: thiE (BN356_2111).

Further reactions:
- 5'-Methylthioadenosine <=> S-Methyl-5-thio-D-ribose 1-phosphate. 5'-Methylthioadenosine + Orthophosphate <=> Adenine + S-Methyl-5-thio-D-ribose 1-phosphate (R01402, EC 2.4.2.28). Catalysed by purine-nucleoside/S-methyl-5'-thioadenosine phosphorylase / adenosine deaminase: BN356_4181.
- trans-Anhydromevalonate 5-phosphate <=> Isopentenyl phosphate. trans-Anhydromevalonate 5-phosphate <=> Isopentenyl phosphate + CO2 (R12895, EC 4.1.1.126). Catalysed by flavin prenyltransferase: BN356_5131.
- D-Fructose 6-phosphate <=> D-Fructose 1,6-bisphosphate. ATP + D-Fructose 6-phosphate <=> ADP + D-Fructose 1,6-bisphosphate (R00756, EC 2.7.1.11). Catalysed by 6-phosphofructokinase 1: BN356_5961.
- Glycine <=> Ammonia. Glycine + Tetrahydrofolate + NAD+ <=> 5,10-Methylenetetrahydrofolate + Ammonia + CO2 + NADH + H+ (R01221, EC 1.4.1.27). Catalysed by dihydrolipoyl dehydrogenase: pdhD; glycine cleavage system H protein: BN356_3561.
- 4-Amino-5-hydroxymethyl-2-methylpyrimidine diphosphate + 2-(2-Carboxy-4-methylthiazol-5-yl)ethyl phosphate <=> Thiamin monophosphate. 4-Amino-5-hydroxymethyl-2-methylpyrimidine diphosphate + 2-(2-Carboxy-4-methylthiazol-5-yl)ethyl phosphate <=> Thiamin monophosphate + Diphosphate + CO2 (R10712, EC 2.5.1.3). Catalysed by thiamine-phosphate pyrophosphorylase: thiE.
- Demethylmenaquinol <=> Menaquinol. Demethylmenaquinol + S-Adenosyl-L-methionine <=> Menaquinol + S-Adenosyl-L-homocysteine (R09736, EC 2.1.1.163). Catalysed by demethylmenaquinone methyltransferase / 2-methoxy-6-polyprenyl-1,4-benzoquinol methylase: BN356_2361.
- 4-Hydroxybenzoate + all-trans-Polyprenyl diphosphate <=> 4-Hydroxy-3-polyprenylbenzoate. all-trans-Polyprenyl diphosphate + 4-Hydroxybenzoate <=> 4-Hydroxy-3-polyprenylbenzoate + Diphosphate (R05000, EC 2.5.1.39). Catalysed by 4-hydroxybenzoate polyprenyltransferase: BN356_5121.
- 4-Hydroxy-3-polyprenylbenzoate <=> 2-Polyprenylphenol. 2-Polyprenylphenol + CO2 <=> 4-Hydroxy-3-polyprenylbenzoate (R04985, EC 4.1.1.98). Catalysed by flavin prenyltransferase: BN356_5131.
- 2-Methoxy-6-all-trans-polyprenyl-1,4-benzoquinol <=> 5-Methoxy-2-methyl-3-(all-trans-polyprenyl)benzene-1,4-diol. S-Adenosyl-L-methionine + 2-Methoxy-6-all-trans-polyprenyl-1,4-benzoquinol <=> S-Adenosyl-L-homocysteine + 5-Methoxy-2-methyl-3-(all-trans-polyprenyl)benzene-1,4-diol (R09737, EC 2.1.1.201). Catalysed by demethylmenaquinone methyltransferase / 2-methoxy-6-polyprenyl-1,4-benzoquinol methylase: BN356_2361.
- 4-Methyl-2-oxopentanoate + Thiamin diphosphate <=> 3-Methyl-1-hydroxybutyl-ThPP + CO2 (R07601, EC 1.2.4.4). Catalysed by 2-oxoisovalerate dehydrogenase E1 component: BN356_3251.
- 3-Methyl-1-hydroxybutyl-ThPP + Enzyme N6-(lipoyl)lysine <=> [Dihydrolipoyllysine-residue (2-methylpropanoyl)transferase] S-(3-methylbutanoyl)dihydrolipoyllysine + Thiamin diphosphate (R07602, EC 1.2.4.4). Catalysed by 2-oxoisovalerate dehydrogenase E1 component: BN356_3251.
- D-Mannose 6-phosphate <=> D-Mannose 1-phosphate (R01818, EC 5.4.2.8). Catalysed by phosphomannomutase: BN356_3411.
- Oxaloacetate <=> L-Aspartate. L-Aspartate + 2-Oxoglutarate <=> Oxaloacetate + L-Glutamate (R00355, EC 2.6.1.1). Catalysed by aspartate aminotransferase: BN356_0051.
- Anthraniloyl-CoA <=> 2-Methylquinolin-4-ol. Anthraniloyl-CoA + 2 Malonyl-CoA <=> 2-Methylquinolin-4-ol + 3 CO2 + 3 CoA (R12049, EC 2.3.1.-). Catalysed by acyl carrier protein: acpP (BN356_4831).
- Orotate + 5-Phospho-alpha-D-ribose 1-diphosphate <=> Orotidine 5'-phosphate. Orotidine 5'-phosphate + Diphosphate <=> Orotate + 5-Phospho-alpha-D-ribose 1-diphosphate (R01870, EC 2.4.2.10). Catalysed by orotate phosphoribosyltransferase: pyrE (BN356_1391).
- Starch <=> Maltodextrin. Starch + n H2O <=> (n+1) Maltodextrin (R11261, EC 3.2.1.68). Catalysed by isoamylase: BN356_4041.
- 3-[(1-Carboxyvinyl)oxy]benzoate <=> 6-Amino-6-deoxyfutalosine. S-Adenosyl-L-methionine + 3-[(1-Carboxyvinyl)oxy]benzoate + H2O <=> 6-Amino-6-deoxyfutalosine + L-Methionine + HCO3- (R10667, EC 2.5.1.120). Catalysed by aminodeoxyfutalosine synthase: BN356_2381.

Name of this pathway: Metabolic pathways - Chlamydia psittaci 01DC12
KEGG pathway cpsd01100
